Adenosylcobalamin Salvage from Cobinamide (PW483972)

Organism: Escherichia coli HS
Category: Metabolic
Propagated by homology from PW001884

Summary
Cobinamide is incorporated from the extracellular space through a transport system into the cytosol. Once inside the cytosol, cobinamide interacts with ATP through a cobinamide adenosyl transferase resulting in the release of a triphosphate and an adenosylcobinamide. The latter compound is then phosphorylated through an ATP-dependent cobinamide kinase resulting in the release of ADP, a hydrogen ion and adenosyl-cobinamide phosphate. This last compound then interacts with GTP and a hydrogen ion through a cobinamide-P guanylyltransferase resulting in the release of a pyrophosphate and an adenosylcobinamide-GDP. A dimethylbenzimidazole interacts with a nicotinate D-ribonucleotide through a nicotinate-nucleotide dimethylbenzumidazole phosphoribosyltransferase resulting in the release of a nicotinate, a hydrogen ion and an alpha-ribazole 5' phosphate. The adenosylcobinamide-GDP and the alpha-ribazole 5' phosphate interact together through a cobalamin 5' phosphate synthase resulting in the release of a hydrogen ion, a GMP and Adenosylcobalamin 5'-phosphate. The latter compound then interacts with a water molecule through an adenosylcbalamin 5' phosphate phosphatase resulting in the release of a phosphate and a coenzyme B12. Likewise a cobalamin molecule can interact with ATP through a cobalamin adenosyltransferase resulting in the release of a triphosphate and a coenzyme B12